lipid remodeling, cold stress in an organism or community that the file does not name
Subsystem of Model Exported from COBRA Toolbox (emilpaulitz/PCM), a genome-scale metabolic model of an organism or community that the file does not name. It holds 19 reactions and 1 gene.

1. galactolipase (DGL_h1), EC 3.1.1.26
   2 H2O, water [chloroplast] + [GL0501] MGDG(16:1(7Z)/16:1(7Z)) [chloroplastMembrane] -> 2 H+, proton [chloroplast] + 3-beta-D-Galactosyl-sn-glycerol [chloroplast] + 2 [FA0101] FA 16:1(7Z) [chloroplastMembrane]
   Genes: IHE45_05G039500
   KEGG R04471

2. galactolipase (DGL_h10), EC 3.1.1.26
   2 H2O, water [chloroplast] + [GL0501] MGDG(18:3(9Z,12Z,15Z)/16:2(7Z,10Z)), prokaryotic [chloroplastMembrane] -> 2 H+, proton [chloroplast] + 3-beta-D-Galactosyl-sn-glycerol [chloroplast] + [FA0101] FA 16:2(7Z,10Z) [chloroplastMembrane] + [FA0101] FA 18:3(9Z,12Z,15Z) [chloroplastMembrane]
   Genes: IHE45_05G039500
   KEGG R04471

3. galactolipase (DGL_h11), EC 3.1.1.26
   2 H2O, water [chloroplast] + [GL0501] MGDG(18:3(9Z,12Z,15Z)/16:3(7Z,10Z,13Z)), prokaryotic [chloroplastMembrane] -> 2 H+, proton [chloroplast] + 3-beta-D-Galactosyl-sn-glycerol [chloroplast] + [FA0101] FA 16:3(7Z,10Z,13Z) [chloroplastMembrane] + [FA0101] FA 18:3(9Z,12Z,15Z) [chloroplastMembrane]
   Genes: IHE45_05G039500
   KEGG R04471

4. galactolipase (DGL_h12), EC 3.1.1.26
   2 H2O, water [chloroplast] + [GL0501] MGDG(18:2(9Z,12Z)/18:2(9Z,12Z)) [chloroplastMembrane] -> 2 H+, proton [chloroplast] + 3-beta-D-Galactosyl-sn-glycerol [chloroplast] + 2 [FA0101] FA 18:2(9Z,12Z) [chloroplastMembrane]
   Genes: IHE45_05G039500
   KEGG R04471

5. galactolipase (DGL_h13), EC 3.1.1.26
   2 H2O, water [chloroplast] + [GL0501] MGDG(18:2(9Z,12Z)_18:3(9Z,12Z,15Z)) [chloroplastMembrane] -> 2 H+, proton [chloroplast] + 3-beta-D-Galactosyl-sn-glycerol [chloroplast] + [FA0101] FA 18:2(9Z,12Z) [chloroplastMembrane] + [FA0101] FA 18:3(9Z,12Z,15Z) [chloroplastMembrane]
   Genes: IHE45_05G039500
   KEGG R04471

6. galactolipase (DGL_h14), EC 3.1.1.26
   2 H2O, water [chloroplast] + [GL0501] MGDG(18:3(9Z,12Z,15Z)/18:3(9Z,12Z,15Z)) [chloroplastMembrane] -> 2 H+, proton [chloroplast] + 3-beta-D-Galactosyl-sn-glycerol [chloroplast] + 2 [FA0101] FA 18:3(9Z,12Z,15Z) [chloroplastMembrane]
   Genes: IHE45_05G039500
   KEGG R04471

7. galactolipase (DGL_h2), EC 3.1.1.26
   2 H2O, water [chloroplast] + [GL0501] MGDG(16:1(7Z)/16:2(7Z,10Z)) [chloroplastMembrane] -> 2 H+, proton [chloroplast] + 3-beta-D-Galactosyl-sn-glycerol [chloroplast] + [FA0101] FA 16:1(7Z) [chloroplastMembrane] + [FA0101] FA 16:2(7Z,10Z) [chloroplastMembrane]
   Genes: IHE45_05G039500
   KEGG R04471

8. galactolipase (DGL_h3), EC 3.1.1.26
   2 H2O, water [chloroplast] + [GL0501] MGDG(16:2(7Z,10Z)/16:2(7Z,10Z)) [chloroplastMembrane] -> 2 H+, proton [chloroplast] + 3-beta-D-Galactosyl-sn-glycerol [chloroplast] + 2 [FA0101] FA 16:2(7Z,10Z) [chloroplastMembrane]
   Genes: IHE45_05G039500
   KEGG R04471

9. galactolipase (DGL_h4), EC 3.1.1.26
   2 H2O, water [chloroplast] + [GL0501] MGDG(16:2(7Z,10Z)/16:3(7Z,10Z,13Z)) [chloroplastMembrane] -> 2 H+, proton [chloroplast] + 3-beta-D-Galactosyl-sn-glycerol [chloroplast] + [FA0101] FA 16:2(7Z,10Z) [chloroplastMembrane] + [FA0101] FA 16:3(7Z,10Z,13Z) [chloroplastMembrane]
   Genes: IHE45_05G039500
   KEGG R04471

10. galactolipase (DGL_h5), EC 3.1.1.26
   2 H2O, water [chloroplast] + [GL0501] MGDG(18:1(9Z)/16:1(7Z)), prokaryotic [chloroplastMembrane] -> 2 H+, proton [chloroplast] + 3-beta-D-Galactosyl-sn-glycerol [chloroplast] + [FA0101] FA 16:1(7Z) [chloroplastMembrane] + [FA0101] FA 18:1(9Z) [chloroplast]
   Genes: IHE45_05G039500
   KEGG R04471

11. galactolipase (DGL_h6), EC 3.1.1.26
   2 H2O, water [chloroplast] + [GL0501] MGDG(18:2(9Z,12Z)/16:1(7Z)), prokaryotic [chloroplastMembrane] -> 2 H+, proton [chloroplast] + 3-beta-D-Galactosyl-sn-glycerol [chloroplast] + [FA0101] FA 16:1(7Z) [chloroplastMembrane] + [FA0101] FA 18:2(9Z,12Z) [chloroplastMembrane]
   Genes: IHE45_05G039500
   KEGG R04471

12. galactolipase (DGL_h7), EC 3.1.1.26
   2 H2O, water [chloroplast] + [GL0501] MGDG(18:1(9Z)/16:2(7Z,10Z)), prokaryotic [chloroplastMembrane] -> 2 H+, proton [chloroplast] + 3-beta-D-Galactosyl-sn-glycerol [chloroplast] + [FA0101] FA 16:2(7Z,10Z) [chloroplastMembrane] + [FA0101] FA 18:1(9Z) [chloroplast]
   Genes: IHE45_05G039500
   KEGG R04471

13. galactolipase (DGL_h8), EC 3.1.1.26
   2 H2O, water [chloroplast] + [GL0501] MGDG(18:2(9Z,12Z)/16:2(7Z,10Z)), prokaryotic [chloroplastMembrane] -> 2 H+, proton [chloroplast] + 3-beta-D-Galactosyl-sn-glycerol [chloroplast] + [FA0101] FA 16:2(7Z,10Z) [chloroplastMembrane] + [FA0101] FA 18:2(9Z,12Z) [chloroplastMembrane]
   Genes: IHE45_05G039500
   KEGG R04471

14. galactolipase (DGL_h9), EC 3.1.1.26
   2 H2O, water [chloroplast] + [GL0501] MGDG(18:2(9Z,12Z)/16:3(7Z,10Z,13Z)), prokaryotic [chloroplastMembrane] -> 2 H+, proton [chloroplast] + 3-beta-D-Galactosyl-sn-glycerol [chloroplast] + [FA0101] FA 16:3(7Z,10Z,13Z) [chloroplastMembrane] + [FA0101] FA 18:2(9Z,12Z) [chloroplastMembrane]
   Genes: IHE45_05G039500
   KEGG R04471

15. phytyl ester synthase (PES_pg1), EC 2.3.1.-
   [FA0706] 16:0-acp [Hexadecanoyl-[acyl-carrier-protein]] [chloroplast] + [GL0201] DG(16:0/16:0) [chloroplastMembrane] -> holo-[acyl-carrier-protein] [chloroplast] + [GL0301] TG(16:0/16:0/16:0) [plastoglobuli]

16. phytyl ester synthase (PES_pg55), EC 2.3.1.-
   [FA0705] CoA 16:2(7Z,10Z) [(7Z,10Z)-Hexadecadienoyl-CoA] [chloroplastMembrane] + [GL0201] DG(18:2(9Z,12Z)/18:2(9Z,12Z)) [chloroplastMembrane] -> Coenzyme A [chloroplast] + [GL0301] TG(16:2(7Z,10Z)_18:2(9Z,12Z)_18:2(9Z,12Z)) [plastoglobuli]

17. phytyl ester synthase (PES_pg77), EC 2.3.1.-
   [FA0706] 18:0-acp [Stearoyl-(acyl-carrier-protein)] [chloroplast] + [GL0201] DG(16:0/16:0) [chloroplastMembrane] -> holo-[acyl-carrier-protein] [chloroplast] + [GL0301] TG(16:0/16:0/18:0) [plastoglobuli]

18. phytyl ester synthase (PES_pg93), EC 2.3.1.-
   [FA0706] 18:0-acp [Stearoyl-(acyl-carrier-protein)] [chloroplast] + [GL0201] DG(18:2(9Z,12Z)/18:2(9Z,12Z)) [chloroplastMembrane] -> holo-[acyl-carrier-protein] [chloroplast] + [GL0301] TG(18:2(9Z,12Z)/18:2(9Z,12Z)/18:0) [plastoglobuli]

19. galactolipid galactosyltransferase (SFR_h37), EC 2.4.1.184
   [GL0501] MGDG(18:2(9Z,12Z)_18:3(9Z,12Z,15Z)) + [GL0501] MGDG(18:1(9Z)/16:1(7Z)), prokaryotic -> [GL0501] DGDG(18:2(9Z,12Z)_18:3(9Z,12Z,15Z)) + [GL0201] DG(18:1(9Z)/16:1(7Z)), prokaryotic  (chloroplastMembrane)
   KEGG R04472